# Other glycan degradation - Pseudoalteromonas sp. R3
KEGG pathway psrr00511
Organism: Pseudoalteromonas sp. R3 (Prokaryotes > Bacteria > other Gammaproteobacteria > Pseudoalteromonas)
Projected from a reference pathway through KEGG orthologs, so not all of it need apply to this organism.
Class: Metabolism > Glycan biosynthesis and metabolism

[Genes]
* ELR70_20740: beta-N-acetylhexosaminidase [K12373; EC 3.2.1.52]
* ELR70_22550: beta-N-acetylhexosaminidase [K12373; EC 3.2.1.52]
